AGORA2 Enterococcus faecalis B1327: Drug metabolism
Organism: Enterococcus faecalis B1327
6 reactions and 7 genes.

reaction | equation | compartment | EC | gene rule | PMID
Alkaline Phosphatase (Fostamatinib) | O2 + R788 (Fostamatinib) => CO2 + H+ + phosphate + R406 | cytosol | - | 1151210.3.2548.peg | -
Chloramphenicol Microbiota nitroreduction | Chloramphenicol + H+ + NADPH <=> H2O + NADP+ + Nitrosochloramphenicol | cytosol | - | 1151210.3.130.peg | -
Clonazepam Microbiota nitroreduction | Clonazepam + 3 H+ + 3 NADPH <=> 7-Aminoclonazepam + 2 H2O + 3 NADP+ | cytosol | - | 1151210.3.130.peg | -
Cytidine Deaminase (Gemcitabine) | Gemcitabine + H2O + H+ => 2,2-Difluorodeoxyuridine + Ammonium | cytosol | - | 1151210.3.3010.peg | -
Cytosine Deaminase (5-Fluorocytosine) | 5-Fluorocytosine + H2O + H+ => 5-Fluorouracil + Ammonium | cytosol | - | 1151210.3.106.peg or 1151210.3.118.peg or 1151210.3.768.peg or 1151210.3.769.peg | -
Nitrazepam Microbiota nitroreduction | 3 H+ + 3 NADPH + Nitrazepam, Benzalin, Neozepam <=> 7-Amino Nitrozepam + 2 H2O + 3 NADP+ | cytosol | - | 1151210.3.130.peg | -